One subsystem of Path2Models BMID000000140653, a genome-scale metabolic model of Shigella flexneri 2a str. 301: 4 reactions and 1 gene.
The model assigns no subsystems; reactions are grouped by the KEGG pathway of their KEGG reaction, so a group may be only a fragment of its pathway. Arrows are two-way because the pipeline did not curate directions.

reaction | equation | compartment | EC | gene rule | PMID
Plasmanylcholine 2-acylhydrolase | 1-alkyl-sn-glycero-3-phosphocholine + fatty acid anion <-> 2-acyl-1-alkyl-sn-glycero-3-phosphocholine + H2O | intracellular | 3.1.1.4 | pldA | -
Acyl-CoA:1-alkyl-sn-glycero-3-phosphocholine O-acyltransferase | 1-alkyl-sn-glycero-3-phosphocholine + acyl-CoA <-> CoA + 2-acyl-1-alkyl-sn-glycero-3-phosphocholine | intracellular | 2.3.1.23, 2.3.1.63 | pldA | -
Plasmenylethanolamine 2-acylhydrolase | 1-(alk-1-enyl)-sn-glycero-3-phosphoethanolamine + fatty acid anion <-> 1-(alk-1-enyl)-2-acyl-sn-glycero-3-phosphoethanolamine + H2O | intracellular | 3.1.1.4 | pldA | -
Acyl-CoA:1-alkenylglycerophosphoethanolamine O-acyltransferase | CoA + 1-(alk-1-enyl)-2-acyl-sn-glycero-3-phosphoethanolamine <-> acyl-CoA + 1-(alk-1-enyl)-sn-glycero-3-phosphoethanolamine | intracellular | 2.3.1.121 | pldA | -

Subsystem: Ether lipid metabolism